# Glyoxylate and dicarboxylate metabolism - Wolbachia endosymbiont of Litomosoides sigmodontis
KEGG pathway wel00630
Organism: Wolbachia endosymbiont of Litomosoides sigmodontis (Prokaryotes > Bacteria > Alphaproteobacteria > Wolbachia)
Genes are placed on KEGG's reference pathway by orthology. The organism may not use every step.
Class: Metabolism > Carbohydrate metabolism

[Glyoxylate cycle (module M00012, partly present)]
(1) Acetyl-CoA + Oxaloacetate <=> Citrate. Citrate + CoA <=> Acetyl-CoA + H2O + Oxaloacetate (R00351, EC 2.3.3.1). Catalysed by citrate synthase: GOY07_03445.
(2) Citrate <=> cis-Aconitate. Citrate <=> cis-Aconitate + H2O (R01325, EC 4.2.1.3). Catalysed by aconitate hydratase: acnA (GOY07_02305).
(3) cis-Aconitate <=> Isocitrate. Isocitrate <=> cis-Aconitate + H2O (R01900, EC 4.2.1.3). Catalysed by aconitate hydratase: acnA.
(4) Isocitrate => Glyoxylate. Reaction R00479. No gene is listed for this step.
(5) Acetyl-CoA + Glyoxylate => (S)-Malate. Reaction R00472 or R00473 then R10612. No gene is listed for this step.
(6) (S)-Malate <=> Oxaloacetate. (S)-Malate + NAD+ <=> Oxaloacetate + NADH + H+ (R00342, EC 1.1.1.37). Catalysed by malate dehydrogenase: mdh (GOY07_00100).

[Further reactions]
  Propanoyl-CoA => (S)-Methylmalonyl-CoA. ATP + Propanoyl-CoA + HCO3- <=> ADP + Orthophosphate + (S)-Methylmalonyl-CoA (R01859, EC 6.4.1.3). Catalysed by propionyl-CoA carboxylase alpha subunit: GOY07_03280; propionyl-CoA carboxylase beta subunit: GOY07_00750.
  2-Phosphoglycolate => Glycolate. 2-Phosphoglycolate + H2O <=> Glycolate + Orthophosphate (R01334, EC 3.1.3.18). Catalysed by phosphoglycolate phosphatase: GOY07_03935.
  Glycine => L-Serine. 5,10-Methylenetetrahydrofolate + Glycine + H2O <=> Tetrahydrofolate + L-Serine (R00945, EC 2.1.2.1). Catalysed by glycine hydroxymethyltransferase: GOY07_03930.
  Glycine => Ammonia. Glycine + Tetrahydrofolate + NAD+ <=> 5,10-Methylenetetrahydrofolate + Ammonia + CO2 + NADH + H+ (R01221, EC 1.4.1.27). Catalysed by dihydrolipoyl dehydrogenase: lpdA (GOY07_00925), lpdA (GOY07_00935).
  L-Glutamate => L-Glutamine. ATP + L-Glutamate + Ammonia <=> ADP + Orthophosphate + L-Glutamine (R00253, EC 6.3.1.2). Catalysed by glutamine synthetase: GOY07_01520.
